Glycerophospholipid metabolism in Escherichia coli (genome 562.46737)
Subsystem of BiGGr 562_46737, a genome-scale metabolic model of Escherichia coli (genome 562.46737). It holds 39 reactions and 11 genes.
The model file names no subsystems; reactions are grouped by the subsystem or pathway that their identifiers have in BiGG, VMH, KEGG or MetaCyc, so a group may be only a fragment of its pathway.

- choline alfoscerate + water -> choline + sn-glycerol 3-phosphate(2-) + hydron in the cytosol. Glycerophosphodiester phosphodiesterase (Glycerophosphocholine) (EC 3.1.4.2, 3.1.4.46), encoded by BNDDDPBB_00389.
- CTP(4-) + hydron + 1,2-dihexadecanoyl-sn-glycerol-3-phosphate(2-) -> CDP-dipalmitoyl-sn-glycerol(2-) + diphosphate(3-) in the cytosol. CDP-diacylglycerol synthetase (n-C16:0) (EC 2.7.7.41), encoded by BNDDDPBB_04512.
- CDP-dipalmitoyl-sn-glycerol(2-) + water -> cytidine 5'-monophosphate(2-) + 2 hydron + 1,2-dihexadecanoyl-sn-glycerol-3-phosphate(2-) in the cytosol. CDP-Diacylglycerol pyrophostatase (n-C16:0) (EC 3.6.1.26), encoded by BNDDDPBB_05166.
- hydroxyacetone + hydron + NADH(2-) -> (R)-propane-1,2-diol + NAD(1-) in the cytosol. aldose reductase (acetol), encoded by BNDDDPBB_05133.
- water + 1,2-dihexadecanoyl-sn-glycerol-3-phosphate(2-) -> 1,2-dipalmitoyl-sn-glycerol + hydrogenphosphate in the cytosol. Phosphatidate phosphatase (n-C16:0) (EC 3.1.3.4), encoded by BNDDDPBB_02878.
- 1,2-dipalmitoyl-sn-glycerol + ATP(4-) -> ADP(3-) + hydron + 1,2-dihexadecanoyl-sn-glycerol-3-phosphate(2-) in the cytosol. diacylglycerol kinase (n-C16:0) (EC 2.7.1.107), encoded by BNDDDPBB_05027.
- 1-(sn-glycero-3-O-phosphonato)-1D-myo-inositol + water -> sn-glycerol 3-phosphate(2-) + hydron + myo-inositol in the cytosol. Glycerophosphodiester phosphodiesterase (Glycerophosphoinositol) (EC 3.1.4.44), encoded by BNDDDPBB_00389.
- choline alfoscerate + water -> choline + sn-glycerol 3-phosphate(2-) + hydron in the periplasm. Glycerophosphodiester phosphodiesterase (Glycerophosphocholine) (EC 3.1.4.2, 3.1.4.46), encoded by BNDDDPBB_01592.
- 1-(sn-glycero-3-O-phosphonato)-1D-myo-inositol + water -> sn-glycerol 3-phosphate(2-) + hydron + myo-inositol in the periplasm. Glycerophosphodiester phosphodiesterase (Glycerophosphoinositol) (EC 3.1.4.44), encoded by BNDDDPBB_01592.
- sn-glycero-3-phosphoserine(1-) + water -> sn-glycerol 3-phosphate(2-) + hydron + L-serine in the periplasm. Glycerophosphodiester phosphodiesterase (Glycerophosphoserine) (EC 3.1.4.46), encoded by BNDDDPBB_01592.
- sn-glycero-3-phosphoglycerol(1-) + water -> sn-glycerol 3-phosphate(2-) + glycerol + hydron in the cytosol. Glycerophosphodiester phosphodiesterase (Glycerophosphoglycerol) (EC 3.1.4.46), encoded by BNDDDPBB_00389.
- PE(0:0/14:0) + water -> glycerophosphatidylethanolamine + hydron + tetradecanoate in the cytosol. Lysophospholipase L2 (2-acylglycerophosphoethanolamine, n-C14:0), encoded by BNDDDPBB_05264.
- glycerophosphatidylethanolamine + water -> ethanolaminium(1+) + sn-glycerol 3-phosphate(2-) + hydron in the cytosol. Glycerophosphodiester phosphodiesterase (Glycerophosphoethanolamine) (EC 3.1.4.2, 3.1.4.46), encoded by BNDDDPBB_00389.
- water + 1,2-dihexadecanoyl-sn-glycero-3-phosphoethanolamine zwitterion -> 2-hexadecanoyl-sn-glycero-3-phosphoethanolamine zwitterion + hydron + hexadecanoate in the periplasm. Phospholipase A1 (phosphatidylethanolamine, n-C16:0) (periplasm) (EC 3.1.1.32), encoded by BNDDDPBB_05268.
- 2-octadecanoyl-sn-glycero-3-phosphoethanolamine + water -> glycerophosphatidylethanolamine + hydron + octadecanoate in the cytosol. Lysophospholipase L2 (2-acylglycerophosphoethanolamine, n-C18:0) (EC 3.1.1.5), encoded by BNDDDPBB_05264.
- 2-octadecanoyl-sn-glycero-3-phosphoethanolamine + ATP(4-) + octadecanoate -> adenosine 5'-monophosphate(2-) + 1,2-distearoylphosphatidylethanolamine zwitterion + diphosphate(3-) in the cytosol. 2-acyl-glycerophospho-ethanolamine acyltransferase (n-C18:0) (EC 2.3.1.40), encoded by BNDDDPBB_00995.
- water + 1,2-distearoylphosphatidylethanolamine zwitterion -> 2-octadecanoyl-sn-glycero-3-phosphoethanolamine + hydron + octadecanoate in the periplasm. Phospholipase A1 (phosphatidylethanolamine, n-C18:0) (periplasm) (EC 3.1.1.32), encoded by BNDDDPBB_05268.
- water + 1,2-dimyrsitoylphosphatidate(2-) -> 1,2 ditetradecanoylglycerol + hydrogenphosphate in the periplasm. Phosphatidate phosphatase (periplasmic, n-C14:0), encoded by BNDDDPBB_02878.
- water + 1,2-dihexadecanoyl-sn-glycerol-3-phosphate(2-) -> 1,2-dipalmitoyl-sn-glycerol + hydrogenphosphate in the periplasm. Phosphatidate phosphatase (periplasmic, n-C16:0) (EC 3.1.3.4), encoded by BNDDDPBB_02878.
- sn-glycero-3-phosphoserine(1-) + water -> sn-glycerol 3-phosphate(2-) + hydron + L-serine in the cytosol. Glycerophosphodiester phosphodiesterase (Glycerophosphoserine) (EC 3.1.4.46), encoded by BNDDDPBB_00389.
- 1-octadecanoyl-sn-glycero-3-phospho-(1'-sn-glycerol)(1-) + water -> sn-glycero-3-phosphoglycerol(1-) + hydron + octadecanoate in the periplasm. Lysophospholipase L1 (2-acylglycerophosphoglycerol, n-C18:0) (periplasm), encoded by BNDDDPBB_04136.
- sn-glycero-3-phosphoglycerol(1-) + water -> sn-glycerol 3-phosphate(2-) + glycerol + hydron in the periplasm. Glycerophosphodiester phosphodiesterase (Glycerophosphoglycerol) (EC 3.1.4.46), encoded by BNDDDPBB_01592.
- 1-hexadecanoyl-sn-glycero-3-phospho-(1'-sn-glycerol)(1-) + water -> sn-glycero-3-phosphoglycerol(1-) + hydron + hexadecanoate in the periplasm. Lysophospholipase L1 (2-acylglycerophosphoglycerol, n-C16:0) (periplasm), encoded by BNDDDPBB_04136.
- water + 1,2-dihexadecanoyl-sn-glycero-3-phosphoethanolamine zwitterion -> 1-hexadecanoyl-sn-glycero-3-phosphoethanolamine zwitterion + hydron + hexadecanoate in the periplasm. Phospholipase A2 (phosphatidylethanolamine, n-C16:0) (periplasm), encoded by BNDDDPBB_05268.
- 1-hexadecanoyl-sn-glycero-3-phosphoethanolamine zwitterion + water -> glycerophosphatidylethanolamine + hydron + hexadecanoate in the periplasm. Lysophospholipase L1 (2-acylglycerophosphoethanolamine, n-C16:0) (periplasm), encoded by BNDDDPBB_04136.
- glycerophosphatidylethanolamine + water -> ethanolaminium(1+) + sn-glycerol 3-phosphate(2-) + hydron in the periplasm. Glycerophosphodiester phosphodiesterase (Glycerophosphoethanolamine) (EC 3.1.4.2, 3.1.4.46), encoded by BNDDDPBB_01592.
- 1-stearoyl-sn-glycero-3-phosphate(2-) + water -> sn-glycerol 3-phosphate(2-) + hydron + octadecanoate in the periplasm. Lysophospholipase L1 (2-acylglycerophosphotidate, n-C18:0) (periplasm) (EC 3.1.1.5), encoded by BNDDDPBB_04136.
- 1-myristoyl-sn-glycero-3-phosphoethanolamine zwitterion + water -> glycerophosphatidylethanolamine + hydron + tetradecanoate in the periplasm. Lysophospholipase L1 (2-acylglycerophosphoethanolamine, n-C14:0) (periplasm), encoded by BNDDDPBB_04136.
- 1-tetradecanoyl-sn-glycero-3-phospho-(1'-sn-glycerol)(1-) + water -> sn-glycero-3-phosphoglycerol(1-) + hydron + tetradecanoate in the periplasm. Lysophospholipase L1 (2-acylglycerophosphoglycerol, n-C14:0) (periplasm), encoded by BNDDDPBB_04136.
- 2-hexadecanoyl-sn-glycero-3-phosphoethanolamine zwitterion + water -> glycerophosphatidylethanolamine + hydron + hexadecanoate in the cytosol. Lysophospholipase L2 (2-acylglycerophosphoethanolamine, n-C16:0) (EC 3.1.1.5), encoded by BNDDDPBB_05264.
- 2-hexadecanoyl-sn-glycero-3-phosphoethanolamine zwitterion + ATP(4-) + hexadecanoate -> adenosine 5'-monophosphate(2-) + 1,2-dihexadecanoyl-sn-glycero-3-phosphoethanolamine zwitterion + diphosphate(3-) in the cytosol. 2-acyl-glycerophospho-ethanolamine acyltransferase (n-C16:0) (EC 2.3.1.40), encoded by BNDDDPBB_00995.
- water + 1,2-dihexadecanoyl-sn-glycerol-3-phosphate(2-) -> 1-palmitoyl-sn-glycerol 3-phosphate(2-) + hydron + hexadecanoate in the periplasm. Phospholipase A2 (phosphatidate, n-C16:0) (periplasm) (EC 3.1.1.4), encoded by BNDDDPBB_05268.
- 1-palmitoyl-sn-glycerol 3-phosphate(2-) + water -> sn-glycerol 3-phosphate(2-) + hydron + hexadecanoate in the periplasm. Lysophospholipase L1 (2-acylglycerophosphotidate, n-C16:0) (periplasm) (EC 3.1.1.5), encoded by BNDDDPBB_04136.
- 1-lauroyl-sn-glycerol 3-phosphate(2-) + water -> dodecanoate + sn-glycerol 3-phosphate(2-) + hydron in the periplasm. Lysophospholipase L1 (2-acylglycerophosphotidate, n-C12:0) (periplasm) (EC 3.1.1.5), encoded by BNDDDPBB_04136.
- PE(12:0/0:0) + water -> dodecanoate + glycerophosphatidylethanolamine + hydron in the periplasm. Lysophospholipase L1 (2-acylglycerophosphoethanolamine, n-C12:0) (periplasm), encoded by BNDDDPBB_04136.
- water + 1,2-distearoylphosphatidylethanolamine zwitterion -> 1-stearoyl-sn-glycero-3-phosphoethanolamine + hydron + octadecanoate in the periplasm. Phospholipase A2 (phosphatidylethanolamine, n-C18:0) (periplasm), encoded by BNDDDPBB_05268.
- 1-stearoyl-sn-glycero-3-phosphoethanolamine + water -> glycerophosphatidylethanolamine + hydron + octadecanoate in the periplasm. Lysophospholipase L1 (2-acylglycerophosphoethanolamine, n-C18:0) (periplasm), encoded by BNDDDPBB_04136.
- 1,2 ditetradecanoylglycerol + ATP(4-) -> ADP(3-) + hydron + 1,2-dimyrsitoylphosphatidate(2-) in the cytosol. diacylglycerol kinase (n-C14:0), encoded by BNDDDPBB_05027.
- water + 1,2-dimyrsitoylphosphatidate(2-) -> 1,2 ditetradecanoylglycerol + hydrogenphosphate in the cytosol. Phosphatidate phosphatase (n-C14:0), encoded by BNDDDPBB_02878.

Genes: BNDDDPBB_00389, BNDDDPBB_01592, BNDDDPBB_05264, BNDDDPBB_05268, BNDDDPBB_00995, BNDDDPBB_04512, BNDDDPBB_02878, BNDDDPBB_05166, BNDDDPBB_05133, BNDDDPBB_04136, BNDDDPBB_05027